Oscillatoria-nigro-viridis (paromita98/RECONSTRUCTION-OF-GENOME-SCALE-METABOLIC-MODEL): Reactions with no subsystem (part 2 of 2)
Organism: an organism or community that the file does not name
263 reactions and 102 genes.

- H+ [extracellular space] + 5-Methylthio-D-ribose [extracellular space] <=> H+ [cytosol] + 5-Methylthio-D-ribose [cytosol]. 5-Methylthio-D-ribose transport in/out via proton symport, no gene assigned.
- H+ [extracellular space] + Propionate [extracellular space] <=> H+ [cytosol] + Propionate [cytosol]. propionate transp or t in via proton symp or t (EC 2.A.20.-.-), no gene assigned.
- (R)-1,2-Propanediol [cytosol] <=> (R)-1,2-Propanediol [extracellular space]. (R)-Propane-1,2-diol transport via diffusion (extracellular to periplasm), no gene assigned. MetaNetX MNXR94683.
- 1,2-Propanediol [cytosol] <=> 1,2-Propanediol [extracellular space]. (S)-Propane-1,2-diol transport via diffusion (extracellular to periplasm), no gene assigned.
- Acetaldehyde [cytosol] <=> Acetaldehyde [extracellular space]. acetaldehyde transport via diffusion (extracellular to periplasm), no gene assigned.
- HCN [cytosol] <=> HCN [extracellular space]. Cyanide transport via diffusion (extracellular to periplasm), no gene assigned.
- DMSO [cytosol] <=> DMSO [extracellular space]. Dimethyl sulfoxide transport via diffusion (extracellular to periplasm), no gene assigned. MetaNetX MNXR97533.
- Methyl sulfide [cytosol] <=> Methyl sulfide [extracellular space]. Dimethyl sulfide transport via diffusion (extracellular to periplasm), no gene assigned.
- Formaldehyde [cytosol] <=> Formaldehyde [extracellular space]. formaldehyde transport via diffusion (extracellular to periplasm), no gene assigned.
- D-Glyceraldehyde [cytosol] <=> D-Glyceraldehyde [extracellular space]. Glyceraldehyde transport via diffusion (extracellular to periplasm), no gene assigned.
- H2O2 [cytosol] <=> H2O2 [extracellular space]. hydrogen peroxide transport via diffusion (external), no gene assigned. MetaNetX MNXR98640.
- H+ [cytosol] + H2S [cytosol] <=> H+ [extracellular space] + H2S [extracellular space]. h2s transport (periplasm), no gene assigned. MetaNetX MNXR100494.
- H2 [cytosol] <=> H2 [extracellular space]. hydrogen transport via diffusion (extracellular to periplasm), no gene assigned.
- indol [cytosol] <=> indol [extracellular space]. Indole transport via diffusion (extracellular to periplasm), no gene assigned. MetaNetX MNXR100836.
- Molybdate [cytosol] <=> Molybdate [extracellular space]. molybdate transport via diffusion (extracellular to periplasm), no gene assigned.
- Nitrous oxide [cytosol] <=> Nitrous oxide [extracellular space]. nitrious oxide transport via diffusion (extracellular to periplasm), no gene assigned.
- NO [cytosol] <=> NO [extracellular space]. nitric oxide transport via diffusion (extracellular to periplasm), no gene assigned.
- Propanal [cytosol] <=> Propanal [extracellular space]. propanal transport via diffusion (extracellular to periplasm), no gene assigned.
- (CH3)3NO [cytosol] <=> (CH3)3NO [extracellular space]. Trimethylamine N-oxide transport via diffusion (extracellular to periplasm), no gene assigned.
- MTTL [extracellular space] <=> MTTL [cytosol]. Methanethiol Transport, no gene assigned.
- Methane [extracellular space] <=> Methane [cytosol]. Methane Transport, no gene assigned. MetaNetX MNXR96664.
- CO [cytosol] + H+ [extracellular space] <=> H+ [cytosol] + CO [extracellular space]. CO transporter via diffusion, no gene assigned. MetaNetX MNXR96863.
- Methanol [extracellular space] <=> Methanol [cytosol]. Methanol diffusion, no gene assigned. MetaNetX MNXR101464.
- N2 [extracellular space] <=> N2 [cytosol]. Nitrogen exchange, diffusion, no gene assigned.
- hn [extracellular space] <=> hn [cytosol]. Ex16, no gene assigned.
- n-Butanol [cytosol] <=> n-Butanol [extracellular space]. TrnRxn_cpd03662, no gene assigned.
- Acetone [cytosol] <=> Acetone [extracellular space]. Acetone diffusion, no gene assigned.
- 1,3-Propanediol [cytosol] <=> 1,3-Propanediol [extracellular space]. rxn90023_c0, no gene assigned.
- H2O + NAD + IMP <=> H+ + NADH + XMP in the cytosol. IMP:NAD+ oxidoreductase (EC 1.1.1.205), no gene assigned. KEGG R01130; MetaNetX MNXR100830.
- ATP + CoA + L-Malate => Phosphate + ADP + Malyl-CoA in the cytosol. (S)-Malate:CoA ligase (ADP-forming) (EC 6.2.1.9), no gene assigned. KEGG R01256; MetaNetX MNXR106887.
- ATP + Deoxyadenosine => H+ + ADP + dAMP in the cytosol. ATP:deoxyadenosine 5'-phosphotransferase (EC 2.7.1.76), no gene assigned. KEGG R02089; MetaNetX MNXR97079.
- ATP + Deoxyuridine => H+ + ADP + dUMP in the cytosol. ATP:deoxyuridine 5'-phosphotransferase (EC 2.7.1.145, 2.7.1.21, 2.7.1.75), no gene assigned. KEGG R02099; MetaNetX MNXR97817.
- 5-10-Methylenetetrahydrofolate + FADH2 + dUMP => H+ + FAD + Tetrahydrofolate + dTMP in the cytosol. 5,10-methylenetetrahydrofolate,NADPH:dUMP C-methyltransferase (EC 2.1.1.148), no gene assigned.
- H+ + 5-Methyltetrahydrofolate + Corrinoid <=> Tetrahydrofolate + Methylcorrinoid in the cytosol. 5-Methyltetrahydrofolate:Corrinoid Co-methyltransferase (EC 2.1.1.258), no gene assigned. MetaNetX MNXR107429.
- CTP + KDO => PPi + H+ + CMP-KDO in the cytosol. CTP:3-deoxy-D-manno-octulosonate cytidylyltransferase (EC 2.7.7.38), no gene assigned. KEGG R03351; MetaNetX MNXR108111.
- Lipid IV(A) + CMP-KDO => H+ + CMP + KDO-lipid IV(A) in the cytosol. CMP-3-deoxy-D-manno-oct-2-ulosonate:lipid IVA 3-deoxy-D-manno-oct-2-ulosonate transferase (EC 2.4.99.12), no gene assigned. KEGG R04658; MetaNetX MNXR101683.
- CMP-KDO + KDO-lipid IV(A) => H+ + CMP + kdo2-lipid iva in the cytosol. CMP-3-deoxy-D-manno-oct-2-ulosonate:(KDO)-lipid IVA 3-deoxy-D-manno-oct-2-ulosonate transferase (EC 2.4.99.13), no gene assigned. KEGG R05074, R06285; MetaNetX MNXR101684.
- Dodecanoyl-ACP + kdo2-lipid iva => ACP + Lauroyl-KDO2-lipid IV(A) in the cytosol. Endotoxin Synthesis (lauroyl transferase) (EC 2.3.1.-, 2.3.1.241), no gene assigned. KEGG R05146; MetaNetX MNXR109353.
- Myristoyl-ACP + Lauroyl-KDO2-lipid IV(A) => ACP + kdo2-lipid a in the cytosol. Endotoxin Synthesis (myristoyl transferase) (EC 2.3.1.-), no gene assigned. KEGG R05075; MetaNetX MNXR109301.
- ADP-L-glycero-D-manno-heptose + kdo2-lipid a => ADP + heptosyl-kdo2-lipidA in the cytosol. heptosyltransferase I (LPS core synthesis) (EC 2.4.-.-), no gene assigned.
- ADP-L-glycero-D-manno-heptose + heptosyl-kdo2-lipidA <=> ADP + heptosyl-heptosyl-kdo2-lipidA in the cytosol. heptosyltransferase II (LPS core synthesis) (EC 2.-.-.-), no gene assigned. MetaNetX MNXR100604.
- ATP + heptosyl-heptosyl-kdo2-lipidA => H+ + ADP + phospho-heptosyl-heptosyl-kdo2-lipidA in the cytosol. LPS heptose kinase I (LPS core synthesis), no gene assigned.
- ADP-L-glycero-D-manno-heptose + phospho-heptosyl-heptosyl-kdo2-lipidA <=> ADP + heptosyl-phospho-heptosyl-heptosyl-kdo2-lipidA in the cytosol. heptosyltransferase III (LPS core synthesis), no gene assigned.
- ATP + heptosyl-phospho-heptosyl-heptosyl-kdo2-lipidA => H+ + ADP + phospho-heptosyl-phospho-heptosyl-heptosyl-kdo2-lipidA in the cytosol. LPS heptose kinase II (LPS core synthesis), no gene assigned.
- CMP-KDO + phospho-heptosyl-phospho-heptosyl-heptosyl-kdo2-lipidA => H+ + CMP + kdo-phospho-heptosyl-phospho-heptosyl-heptosyl-kdo2-lipidA in the cytosol. 3-deoxy-D-manno-octulosonic acid transferase III (LPS core biosynthesis), no gene assigned.
- 4 H+ + dTDP-rhamnose + kdo-phospho-heptosyl-phospho-heptosyl-heptosyl-kdo2-lipidA => dTDP + inner core oligosaccharide lipid A in the cytosol. rhamnosyltransferase I (LPS core biosynthesis), no gene assigned.
- UDP-glucose + inner core oligosaccharide lipid A => 4 H+ + UDP + glucosyl-inner core oligosaccharide lipid A in the cytosol. glucosyltransferase I (LPS core synthesis), no gene assigned.
- UDP-glucose + glucosyl-inner core oligosaccharide lipid A <=> UDP + galactosyl-glucosyl-inner core oligosaccharide lipid A in the cytosol. galactosyltransferase I (LPS core synthesis), no gene assigned.
- UDP-glucose + galactosyl-glucosyl-inner core oligosaccharide lipid A <=> UDP + glucosyl-galactosyl-glucosyl-inner core oligosaccharide lipid A in the cytosol. glucosyltransferase II (LPS core synthesis), no gene assigned.
- UDP-glucose + glucosyl-galactosyl-glucosyl-inner core oligosaccharide lipid A <=> UDP + glucosyl-glucosyl-galactosyl-glucosyl-inner core oligosaccharide lipid A in the cytosol. glucosyltransferase III (LPS core synthesis), no gene assigned.
- ADP-L-glycero-D-manno-heptose + glucosyl-glucosyl-galactosyl-glucosyl-inner core oligosaccharide lipid A <=> ADP + core oligosaccharide lipid A in the cytosol. heptosyltransferase IV (LPS core synthesis), no gene assigned.
- (S)-3-Hydroxydodecanoyl-CoA <=> H2O + (2E)-Dodecenoyl-CoA in the cytosol. (S)-3-Hydroxydodecanoyl-CoA hydro-lyase (EC 4.2.1.74), no gene assigned. KEGG R04170; MetaNetX MNXR97890.
- NAD + (S)-3-Hydroxyhexadecanoyl-CoA <=> H+ + NADH + 3-Oxopalmitoyl-CoA in the cytosol. (S)-3-Hydroxyhexadecanoyl-CoA:NAD+ oxidoreductase (EC 1.1.1.211), no gene assigned. KEGG R04737; MetaNetX MNXR100548.
- NAD + (S)-3-Hydroxydodecanoyl-CoA <=> H+ + NADH + 3-Oxododecanoyl-CoA in the cytosol. (S)-3-Hydroxydodecanoyl-CoA:NAD+ oxidoreductase (EC 1.1.1.211), no gene assigned. KEGG R04741; MetaNetX MNXR100546.
- H+ + NADPH + 3-Oxododecanoyl-CoA <=> NADP + (R)-3-Hydroxydodecanoyl-CoA in the cytosol. (R)-Hydroxyacyl-CoA:NADP oxidoreductase (EC 1.1.1.36), no gene assigned.
- (S)-Hydroxydecanoyl-CoA <=> H2O + (2E)-Decenoyl-CoA in the cytosol. (S)-Hydroxydecanoyl-CoA hydro-lyase (EC 4.2.1.74), no gene assigned. KEGG R04744; MetaNetX MNXR97889.
- NAD + (S)-Hydroxyoctanoyl-CoA <=> H+ + NADH + 3-Oxooctanoyl-CoA in the cytosol. (S)-Hydroxyoctanoyl-CoA:NAD+ oxidoreductase (EC 1.1.1.211), no gene assigned. KEGG R04745; MetaNetX MNXR100544.
- H+ + NADPH + 3-Oxooctanoyl-CoA <=> NADP + (R)-Hydroxyoctanoyl-CoA in the cytosol. (3R)-3-Hydroxyacyl-CoA:NADP+ oxidoreductase (EC 1.1.1.36), no gene assigned.
- (S)-Hydroxyoctanoyl-CoA <=> H2O + (2E)-Octenoyl-CoA in the cytosol. (S)-Hydroxyoctanoyl-CoA hydro-lyase (EC 4.2.1.74), no gene assigned. KEGG R04746; MetaNetX MNXR97888.
- NAD + (S)-Hydroxyhexanoyl-CoA <=> H+ + NADH + 3-Oxohexanoyl-CoA in the cytosol. (S)-Hydroxyhexanoyl-CoA:NAD+ oxidoreductase (EC 1.1.1.211), no gene assigned. KEGG R04748; MetaNetX MNXR100543.
- (S)-Hydroxyhexanoyl-CoA <=> H2O + (2E)-Hexenoyl-CoA in the cytosol. (S)-Hydroxyhexanoyl-CoA hydro-lyase (EC 4.2.1.74), no gene assigned. KEGG R04749; MetaNetX MNXR97886.
- Phosphate [extracellular space] + 2 Na+ [extracellular space] <=> Phosphate [cytosol] + 2 Na+ [cytosol]. phosphate Na+ symporter, no gene assigned.
- 17 H+ + 12 NADPH + 6 Malonyl-CoA + Isovaleryl-CoA => 5 H2O + 6 CO2 + 12 NADP + 7 CoA + fa11 in the cytosol. b-ketoacyl synthetase (Iso-C17:0), no gene assigned.
- 17 H+ + 12 NADPH + 6 Malonyl-CoA + 2-Methylbutyryl-CoA => 5 H2O + 6 CO2 + 12 NADP + 7 CoA + fa12 in the cytosol. b-ketoacyl synthetase (Anteiso-C17:0), no gene assigned.
- Phosphate [extracellular space] + 2 H+ [extracellular space] <=> Phosphate [cytosol] + 2 H+ [cytosol]. Inorganic phosphate transporter (EC 2.A.20.-.-), no gene assigned. MetaNetX MNXR102872.
- D-3-Hydroxydodecanoyl-[acp] => H2O + (2E)-Dodecenoyl-[acp] in the cytosol. (3R)-3-Hydroxybutanoyl-[acyl-carrier-protein] hydro-lyase (EC 2.3.1.85, 2.3.1.86, 4.2.1.58), no gene assigned. KEGG R04965; MetaNetX MNXR94877.
- CDP + trdrd => H2O + dCDP + trdox in the cytosol. 2'-Deoxycytidine diphosphate:oxidized-thioredoxin 2'-oxidoreductase (EC 1.17.4.1), no gene assigned. KEGG R02024; MetaNetX MNXR104064.
- 5 H+ [cytosol] + NADH [cytosol] + Ubiquinone-8 [cytosol] <=> NAD [cytosol] + 4 H+ [extracellular space] + Ubiquinol-8 [cytosol]. NADH dehydrogenase (ubiquinone-8 & 3 protons) (periplasm) (EC 7.1.1.2, 1.6.5.3), no gene assigned.
- Glycerol-3-phosphate + CDP-1,2-dioctadecanoylglycerol => CMP + Phosphatidylglycerophosphate dioctadecanoyl in the cytosol. Phosphatidylglycerol synthase (n-C18:0) (EC 2.7.8.5), no gene assigned.
- H2O + Phosphatidylglycerophosphate dioctadecanoyl => Phosphate + H+ + Phosphatidylglycerol dioctadecanoyl in the cytosol. phosphatidylglycerol phosphate phosphatase (n-C18:0) (EC 3.1.3.27), no gene assigned.
- 2 Phosphatidylglycerol dioctadecanoyl <=> Glycerol + Stearoylcardiolipin (B. subtilis) in the cytosol. stearoyl-cardiolipin synthase, no gene assigned.
- NAD + Glycerol <=> H+ + NADH + Glycerone in the cytosol. glycerol:NAD+ 2-oxidoreductase (EC 1.1.1.6), no gene assigned. KEGG R01034; MetaNetX MNXR100326.
- 2 Diisoheptadecanoylphosphatidylglycerol <=> Glycerol + Isoheptadecanoylcardiolipin (B. subtilis) in the cytosol. isoheptadecanoyl-cardiolipin synthase, no gene assigned.
- 2 Dianteisoheptadecanoylphosphatidylglycerol <=> Glycerol + Anteisoheptadecanoylcardiolipin (B. subtilis) in the cytosol. anteisoheptadecanoyl-cardiolipin synthase, no gene assigned.
- Glycerol [cytosol] <=> Glycerol [extracellular space]. glycerol transport in/out via diffusion reversible, no gene assigned. MetaNetX MNXR100343.
- Glycerol-3-phosphate + fa11coa => CoA + 1-isoheptadecanoyl-sn-glycerol 3-phosphate in the cytosol. isoheptadecanoyl-glycerol-3-phosphate O-acyltransferase (EC 2.3.1.15), no gene assigned.
- Glycerol-3-phosphate + fa12coa => CoA + 1-anteisoheptadecanoyl-sn-glycerol 3-phosphate in the cytosol. anteisoheptadecanoyl-glycerol-3-phosphate O-acyltransferase (EC 2.3.1.15), no gene assigned.
- Glycerol-3-phosphate + CDP-1,2-diisoheptadecanoylglycerol <=> CMP + Diisoheptadecanoylphosphatidylglycerophosphate in the cytosol. isoheptadecanoyl-CDPdiacylglycerol:sn-glycerol-3-phosphate 3-phosphatidyltransferase (EC 2.7.8.5), no gene assigned.
- H2O + Diisoheptadecanoylphosphatidylglycerophosphate => Phosphate + H+ + Diisoheptadecanoylphosphatidylglycerol in the cytosol. isoheptadecanoyl-Phosphatidylglycerophosphate phosphohydrolase (EC 3.1.3.27), no gene assigned.
- Glycerol-3-phosphate + CDP-1,2-dianteisoheptadecanoylglycerol <=> CMP + Dianteisoheptadecanoylphosphatidylglycerophosphate in the cytosol. anteisoheptadecanoyl-CDPdiacylglycerol:sn-glycerol-3-phosphate 3-phosphatidyltransferase (EC 2.7.8.5), no gene assigned.
- H2O + Dianteisoheptadecanoylphosphatidylglycerophosphate => Phosphate + H+ + Dianteisoheptadecanoylphosphatidylglycerol in the cytosol. anteisoheptadecanoyl-Phosphatidylglycerophosphate phosphohydrolase (EC 3.1.3.27), no gene assigned.
- 2 H+ + NH3 + NADPH + tetrahydrodipicolinate <=> NADP + meso-2,6-Diaminopimelate in the cytosol. diaminopimelate dehydrogenase, no gene assigned. MetaNetX MNXR97142.
- 23 H+ + 16 NADPH + Acetoacetyl-ACP + 7 Malonyl-acyl-carrierprotein- => 8 H2O + 7 CO2 + 16 NADP + 7 ACP + Octadecanoyl-ACP in the cytosol. Fatty acid biosynthesis (n-C18:0), no gene assigned.
- Glycerol-3-phosphate + Octadecanoyl-ACP => ACP + 1-octadecanoyl-sn-glycerol 3-phosphate in the cytosol. glycerol-3-phosphate acyltransferase (C18:0) (EC 2.3.1.15), no gene assigned.
- NADP + Precorrin 2 <=> 2 H+ + NADPH + Sirohydrochlorin in the cytosol. sirohydrochlorin dehydrogenase, no gene assigned.
- (2R,5Z)-4-methyl-5-[2-(phosphonatooxy)ethylidene]-2,5-dihydro-1,3-thiazole-2-carboxylate => 2-(2-Carboxy-4-methylthiazol-5-yl)ethyl phosphate in the cytosol. 2-(2-carboxy-4-methylthiazol-5-yl)ethyl phosphate isomerase (EC 5.3.99.10), no gene assigned.
- ATP + C-terminal Gly-Gly residue => PPi + Adenylated-ThiS-Proteins in the cytosol. ATP:[ThiS] adenylyltransferase (EC 2.7.7.73), no gene assigned.
- NH3 + O2 + Ubiquinol-8 => H2O + H+ + Ubiquinone-8 + Hydroxylamine in the cytosol. ammonia monooxygenase (EC 1.14.99.39), no gene assigned.
- H2O [cytosol] + 4 Cytochrome c3+ [cytosol] + Hydroxylamine [cytosol] => Nitrite [cytosol] + 4 Cytochrome c2+ [cytosol] + 5 H+ [extracellular space]. hydroxylamine dehydrogenase (EC 1.7.2.6), no gene assigned.
- H+ [extracellular space] + Nitrite [extracellular space] <=> H+ [cytosol] + Nitrite [cytosol]. nitrite transport in via proton symport, reversible, encoded by NC_019729_1_830801_829368.
- Nitrite [cytosol] + H+ [extracellular space] => H+ [cytosol] + Nitrite [extracellular space]. nitrite transport out via proton antiport, encoded by NC_019729_1_830801_829368. MetaNetX MNXR101985.
- 2 Cytochrome c2+ [cytosol] + 3 H+ [extracellular space] + Ubiquinone-8 [cytosol] => H+ [cytosol] + 2 Cytochrome c3+ [cytosol] + Ubiquinol-8 [cytosol]. Quinone reductase, no gene assigned.
- H+ [extracellular space] + D-Fructose [extracellular space] <=> H+ [cytosol] + D-Fructose [cytosol]. D-fructose transport in via proton symport, no gene assigned.
- H+ + L-Ascorbate => L-xylo-Hexulonolactone in the cytosol. rxn00449 (EC 1.1.3.8), no gene assigned. MetaNetX MNXR106625.
- ddca [cytosol] <=> ddca [extracellular space]. Fatty acid (dodecanoate) transport via facilitated irreversible diffusion (extracellular to periplasm), no gene assigned.
- H+ [extracellular space] + L-Lactate [extracellular space] <=> H+ [cytosol] + L-Lactate [cytosol]. L-lactate reversible transport via proton symport, no gene assigned. MetaNetX MNXR101277.
- H+ [extracellular space] + D-Lactate [extracellular space] <=> H+ [cytosol] + D-Lactate [cytosol]. D-lactate transport via proton symport (periplasm), no gene assigned. MetaNetX MNXR97838.
- H2O [cytosol] + ATP [cytosol] + Folate [extracellular space] => Phosphate [cytosol] + H+ [cytosol] + ADP [cytosol] + Folate [cytosol]. folate ABC transporter, no gene assigned.
- NAD + Glycerate <=> H+ + NADH + Hydroxypyruvate in the cytosol. D-Glycerate:NAD+ 2-oxidoreductase (EC 1.1.1.26), no gene assigned. KEGG R01388; MetaNetX MNXR100325.
- NAD [extracellular space] <=> NAD [cytosol]. NAD transport, nuclear through pores, no gene assigned. MetaNetX MNXR101900.
- H+ [extracellular space] + PAN [extracellular space] <=> H+ [cytosol] + PAN [cytosol]. Pantothenate reversible transport via proton symport, no gene assigned.
- H2O [cytosol] + ATP [cytosol] + Zn2+ [extracellular space] => Phosphate [cytosol] + H+ [cytosol] + ADP [cytosol] + Zn2+ [cytosol]. zinc transport via ABC system (EC 3.A.1.15.-, 7.2.2.s), encoded by NC_019729_1_1290050_1291969 or NC_019729_1_2460635_2462404 or NC_019729_1_4383845_4382040 or NC_019729_1_4676061_4674043 or NC_019729_1_4845569_4846585 or NC_019763_1_267648_265669. MetaNetX MNXR105281.
- H2O [cytosol] + ATP [cytosol] + Zn2+ [cytosol] => Phosphate [cytosol] + H+ [cytosol] + ADP [cytosol] + Zn2+ [extracellular space]. Zn2+-exporting ATPase (EC 3.6.3.5, 7.2.2.j), encoded by NC_019729_1_1290050_1291969 or NC_019729_1_2460635_2462404 or NC_019729_1_4383845_4382040 or NC_019729_1_4676061_4674043 or NC_019729_1_4845569_4846585 or NC_019763_1_267648_265669. MetaNetX MNXR105277.
- Zn2+ [cytosol] + 2 H+ [extracellular space] <=> 2 H+ [cytosol] + Zn2+ [extracellular space]. zinc (Zn+2) transport out via proton antiport (periplasm), encoded by NC_019729_1_1089294_1092341 or NC_019729_1_2462664_2463899 or NC_019729_1_4686883_4689870 or NC_019729_1_6171112_6171864 or NC_019729_1_6673489_6670406 or NC_019763_1_262021_260747 or NC_019763_1_288946_291957 or NC_019763_1_292264_295209. MetaNetX MNXR105278.
- H2O [cytosol] + ATP [cytosol] + L-Lysine [extracellular space] => Phosphate [cytosol] + H+ [cytosol] + ADP [cytosol] + L-Lysine [cytosol]. ATP phosphohydrolase (polar-amino-acid-importing) (EC 3.6.3.21), encoded by NC_019729_1_5924530_5923805 or NC_019729_1_5929076_5927994 or NC_019729_1_994037_993321 or NC_019729_1_995490_994087. MetaNetX MNXR101265.
- L-Lysine [cytosol] + H+ [extracellular space] => H+ [cytosol] + L-Lysine [extracellular space]. L-lysine transport out via proton antiport reversible, encoded by NC_019729_1_4585450_4584110.
- L-Lysine [extracellular space] + H+ [extracellular space] <=> H+ [cytosol] + L-Lysine [cytosol]. Lysine transporter, encoded by NC_019729_1_4585450_4584110. MetaNetX MNXR101266.
- H2O [cytosol] + ATP [cytosol] + L-Arginine [extracellular space] => Phosphate [cytosol] + H+ [cytosol] + ADP [cytosol] + L-Arginine [cytosol]. ATP phosphohydrolase (polar-amino-acid-importing) (EC 3.6.3.21, 3.A.1.3.-), encoded by NC_019729_1_5924530_5923805 or NC_019729_1_5929076_5927994 or NC_019729_1_994055_993321 or NC_019729_1_995490_994087. MetaNetX MNXR95952.
- L-Arginine [extracellular space] + H+ [extracellular space] <=> H+ [cytosol] + L-Arginine [cytosol]. Arginine symporter, encoded by NC_019729_1_4585450_4584110.
- L-Arginine [cytosol] + H+ [extracellular space] => H+ [cytosol] + L-Arginine [extracellular space]. L-arginine transport out via proton antiport (cytoplasm to periplasm), encoded by NC_019729_1_4585450_4584110.
- H2O [cytosol] + ATP [cytosol] + D-Ribose [extracellular space] => Phosphate [cytosol] + H+ [cytosol] + ADP [cytosol] + D-Ribose [cytosol]. monosaccharide-transporting ATPase (EC 3.6.3.17), encoded by NC_019729_1_185808_187301. MetaNetX MNXR104034.
- H2O [cytosol] + ATP [cytosol] + D-Ribose [cytosol] => Phosphate [cytosol] + H+ [cytosol] + ADP [cytosol] + D-Ribose [extracellular space]. D-ribose transport out via ABC system (EC 3.A.1.2.-), encoded by NC_019729_1_185808_187301.
- H2O [cytosol] + ATP [cytosol] + L-Histidine [extracellular space] => Phosphate [cytosol] + H+ [cytosol] + ADP [cytosol] + L-Histidine [cytosol]. ATP phosphohydrolase (polar-amino-acid-importing) (EC 3.6.3.21), encoded by NC_019729_1_5924530_5923805 or NC_019729_1_5929076_5927994 or NC_019729_1_994037_993321 or NC_019729_1_995490_994087. MetaNetX MNXR100644.
- L-Histidine [extracellular space] + H+ [extracellular space] <=> H+ [cytosol] + L-Histidine [cytosol]. HISt2, encoded by NC_019729_1_4585450_4584110.
- L-Histidine [cytosol] + H+ [extracellular space] => H+ [cytosol] + L-Histidine [extracellular space]. L-histidine transport in via proton antiport (vacuolar), encoded by NC_019729_1_4585450_4584110.
- H2O [cytosol] + ATP [cytosol] + Co2+ [extracellular space] => Phosphate [cytosol] + H+ [cytosol] + ADP [cytosol] + Co2+ [cytosol]. Cobalt-ABC transport, encoded by NC_019729_1_1290062_1291969 or NC_019729_1_4946256_4947992 or NC_019729_1_7216348_7215656 or NC_019763_1_267648_265669.
- H2O [cytosol] + ATP [cytosol] + Co2+ [cytosol] => Phosphate [cytosol] + H+ [cytosol] + ADP [cytosol] + Co2+ [extracellular space]. Cobalt (Co+2) ABC transporter (periplasm), encoded by NC_019729_1_1290062_1291969 or NC_019729_1_4946256_4947992 or NC_019729_1_7216348_7215656 or NC_019763_1_267648_265669.
- Co2+ [cytosol] + 2 H+ [extracellular space] <=> 2 H+ [cytosol] + Co2+ [extracellular space]. cobalt (Co+2) transport out via proton antiport (periplasm), encoded by NC_019729_1_2462664_2463899 or NC_019729_1_4686880_4689933 or NC_019729_1_6171112_6171864 or NC_019763_1_262021_260747 or NC_019763_1_292264_295209.
- H2O [cytosol] + ATP [cytosol] + L-Arabinose [extracellular space] => Phosphate [cytosol] + H+ [cytosol] + ADP [cytosol] + L-Arabinose [cytosol]. L-arabinose transport via ABC system, encoded by NC_019729_1_185808_187301 or NC_019729_1_5408864_5409931 or NC_019729_1_6264004_6262871.
- L-Arabinose [extracellular space] + H+ [extracellular space] <=> H+ [cytosol] + L-Arabinose [cytosol]. L-arabinose transport via proton symport, encoded by NC_019729_1_4585450_4584110.
- L-Arabinose [cytosol] + H+ [extracellular space] => H+ [cytosol] + L-Arabinose [extracellular space]. L-arabinose transport via proton antiport (periplasm), encoded by NC_019729_1_4585450_4584110.
- H2O [cytosol] + ATP [cytosol] + Ni2+ [extracellular space] => Phosphate [cytosol] + H+ [cytosol] + ADP [cytosol] + Ni2+ [cytosol]. nickel transport via ABC system (EC 3.6.3.24, 7.2.2.i), encoded by NC_019729_1_1290062_1291969 or NC_019729_1_2902162_2903169 or NC_019729_1_3186627_3184315 or NC_019729_1_4946256_4947992 or NC_019763_1_267648_265669.
- H2O [cytosol] + ATP [cytosol] + Ni2+ [cytosol] => Phosphate [cytosol] + H+ [cytosol] + ADP [cytosol] + Ni2+ [extracellular space]. Nickle (Ni+2) ABC transporter (periplasm), encoded by NC_019729_1_1290062_1291969 or NC_019729_1_2902162_2903169 or NC_019729_1_3186627_3184315 or NC_019729_1_4946256_4947992 or NC_019763_1_267648_265669.
- Ni2+ [cytosol] + 2 H+ [extracellular space] <=> 2 H+ [cytosol] + Ni2+ [extracellular space]. nickle (Ni+2) transport out via proton antiport (periplasm), encoded by NC_019729_1_2462664_2463899 or NC_019729_1_4686880_4689933 or NC_019729_1_6171112_6171864 or NC_019763_1_262021_260747 or NC_019763_1_292174_295254.
- H2O [cytosol] + ATP [cytosol] + L-Cysteine [extracellular space] => Phosphate [cytosol] + H+ [cytosol] + ADP [cytosol] + L-Cysteine [cytosol]. ATP phosphohydrolase (polar-amino-acid-importing) (EC 3.6.3.21), encoded by NC_019729_1_5924530_5923805. MetaNetX MNXR97025.
- H2O [cytosol] + ATP [cytosol] + L-Cysteine [cytosol] => Phosphate [cytosol] + H+ [cytosol] + ADP [cytosol] + L-Cysteine [extracellular space]. L-cysteine export via ABC system (cytoplasm to periplasm), encoded by NC_019729_1_5924530_5923805. MetaNetX MNXR97026.
- H+ [extracellular space] + L-Cysteine [extracellular space] <=> H+ [cytosol] + L-Cysteine [cytosol]. L-cysteine reversible transport via proton symport, encoded by NC_019729_1_1089294_1092341. MetaNetX MNXR97027.
- H2O [cytosol] + ATP [cytosol] + Ca2+ [cytosol] => Phosphate [cytosol] + H+ [cytosol] + ADP [cytosol] + Ca2+ [extracellular space]. calcium efflux  via ABC system (EC 3.6.3.-, 3.6.3.8, 7.2.2.h), encoded by NC_019729_1_2350641_2353421 or NC_019729_1_3186465_3183757 or NC_019729_1_546369_543703 or NC_019763_1_267648_265669. MetaNetX MNXR96435.
- 2 H+ [extracellular space] + Ca2+ [cytosol] <=> 2 H+ [cytosol] + Ca2+ [extracellular space]. calcium transport in/out via proton antiporter (EC 2.A.19.-.-), encoded by NC_019729_1_1608916_1607936 or NC_019729_1_7112724_7113830.
- H2O [cytosol] + ATP [cytosol] + Ca2+ [extracellular space] => Phosphate [cytosol] + H+ [cytosol] + ADP [cytosol] + Ca2+ [cytosol]. calcium transport via ABC system (EC 3.6.3.-), encoded by NC_019729_1_2350641_2353421 or NC_019729_1_3186465_3183757 or NC_019729_1_546369_543703 or NC_019763_1_267648_265669. MetaNetX MNXR96434.
- Ca2+ [cytosol] + 3 Na+ [extracellular space] => Ca2+ [extracellular space] + 3 Na+ [cytosol]. calcium / sodium antiporter (1:1), encoded by NC_019729_1_1608916_1607936 or NC_019729_1_7112724_7113830.
- H2O [cytosol] + ATP [cytosol] + Cd2+ [cytosol] => Phosphate [cytosol] + H+ [cytosol] + ADP [cytosol] + Cd2+ [extracellular space]. Cadmium-translocating P-type ATPase (EC 3.6.3.3, 3.6.3.46, 3.A.3.-.-), encoded by NC_019729_1_1290062_1291969 or NC_019729_1_2350644_2353421 or NC_019729_1_2460635_2462404 or NC_019729_1_3265960_3268197 or NC_019729_1_4676061_4674043 or NC_019763_1_259536_257080 or NC_019763_1_267648_265669.
- H+ [extracellular space] + Cd2+ [cytosol] <=> H+ [cytosol] + Cd2+ [extracellular space]. cadmium (Cd+2) transport out via proton antiport (periplasm), encoded by NC_019729_1_1609033_1607975 or NC_019729_1_2462664_2463899 or NC_019729_1_4686880_4689933 or NC_019729_1_6171112_6171864 or NC_019763_1_262021_260747 or NC_019763_1_292264_295209.
- H2O [cytosol] + ATP [cytosol] + Cd2+ [extracellular space] => Phosphate [cytosol] + H+ [cytosol] + ADP [cytosol] + Cd2+ [cytosol]. cadmium transport in via ABC system, encoded by NC_019729_1_1290062_1291969 or NC_019729_1_2350644_2353421 or NC_019729_1_2460635_2462404 or NC_019729_1_3265960_3268197 or NC_019729_1_4676061_4674043 or NC_019763_1_259536_257080 or NC_019763_1_267648_265669.
- H2O [cytosol] + ATP [cytosol] + Cu2+ [cytosol] => Phosphate [cytosol] + H+ [cytosol] + ADP [cytosol] + Cu2+ [extracellular space]. Copper-transporting ATPase (EC 3.6.3.-, 3.6.3.4, 3.A.3.-.-), encoded by NC_019729_1_1290062_1291969 or NC_019729_1_3265960_3268197 or NC_019729_1_4676277_4674034 or NC_019729_1_800023_797465 or NC_019763_1_259557_257143 or NC_019763_1_267648_265669. MetaNetX MNXR96950.
- H+ [extracellular space] + Cu2+ [cytosol] <=> H+ [cytosol] + Cu2+ [extracellular space]. copper transport out via proton antiport, encoded by NC_019729_1_1089294_1092341 or NC_019729_1_4686880_4689933 or NC_019729_1_6171112_6171864 or NC_019729_1_6673489_6670406 or NC_019763_1_262021_260747 or NC_019763_1_273012_275978.
- H2O [cytosol] + ATP [cytosol] + Cu2+ [extracellular space] => Phosphate [cytosol] + H+ [cytosol] + ADP [cytosol] + Cu2+ [cytosol]. Copper transport via ABC system, encoded by NC_019729_1_1290062_1291969 or NC_019729_1_3265960_3268197 or NC_019729_1_4676277_4674034 or NC_019729_1_800023_797465 or NC_019763_1_259557_257143 or NC_019763_1_267648_265669.
- Ethanol [cytosol] + H+ [extracellular space] => H+ [cytosol] + Ethanol [extracellular space]. ethanol transport out via proton antiport, encoded by NC_019729_1_4131680_4130592.
- H+ [extracellular space] + Ethanol [extracellular space] => H+ [cytosol] + Ethanol [cytosol]. ethanol reversible transport via proton symport (periplasm), encoded by NC_019729_1_4131680_4130592.
- Ethanol [cytosol] <=> Ethanol [extracellular space]. ethanol transport via diffusion (extracellular to periplasm), encoded by NC_019729_1_4131680_4130592. MetaNetX MNXR97980.
- H+ [extracellular space] + Formate [extracellular space] <=> H+ [cytosol] + Formate [cytosol]. formate transport in via proton symport, encoded by NC_019729_1_6791568_6789400.
- Formate [cytosol] + H+ [extracellular space] => H+ [cytosol] + Formate [extracellular space]. formate transport out via proton antiport, encoded by NC_019729_1_6791568_6789400.
- Formate [cytosol] + H+ [extracellular space] + Oxalate [extracellular space] <=> H+ [cytosol] + Oxalate [cytosol] + Formate [extracellular space]. oxalate formate antiporter, encoded by NC_019729_1_6791568_6789400.